Triacylglycerol Degradation TG(18:0/22:1(13Z)/16:0) (SMP0012744, PW013607)

Organism: Arabidopsis thaliana
Category: Metabolite Pathway / Metabolic

Summary
In higher plants, the primary seed storage reserve is triacylglycerol rather than carbohydrates. Thus, triacylglycerol degradation is an important pathway from which plants obtain energy for growth. First, triacylglycerol lipase, an enzyme localized to the oil body (storage vacuole) membrane, catalyzes the conversion of a triglyceride into a 1,2-diglyceride. Second, the predicted enzyme diglyceride lipase (coloured orange in the image) is theorized to catalyze the conversion of a 1,2-diglyceride iinto a 2-acylglycerol. Third, a 2-acylglycerol is spontaneously converted into a 1-monoglyceride. Fourth, acylhydrolase catalyzes the conversion of a 1-monoglyceride into glycerol. Fifth, glycerol kinase catalyzes the conversion of glycerol into glycerol 3-phosphate. Sixth, glycerol-3-phosphate dehydrogenase (coloured dark green in the image), localized to the mitochondrial inner membrane, catalyzes the conversion of glycerol 3-phosphate into glycerone phosphate.

Steps
1. TG(18:0/22:1(13Z)/16:0) + Water => DG(18:0/22:1(13Z)/0:0) + Palmitic acid + Hydrogen Ion; catalyst: triacylglycerol lipase (SDP1); EC 3.1.1.3
2. DG(18:0/22:1(13Z)/0:0) + Water => MG(0:0/22:1(13Z)/0:0) + Stearic acid + Hydrogen Ion; catalyst: diglyceride lipase (?); EC 3.1.1.34/3.1.1.79
3. MG(0:0/22:1(13Z)/0:0) => MG(22:1(13Z)/0:0/0:0); spontaneous
4. Water + MG(22:1(13Z)/0:0/0:0) => Glycerol + Hydrogen Ion + Erucic acid; catalyst: acylhydrolase (DSEL); EC 3.1.1.23
5. Glycerol + Adenosine triphosphate <=> Adenosine diphosphate + Hydrogen Ion + Glycerol 3-phosphate; catalyst: glycerol kinase (NHO1); EC 2.7.1.30
6. Transport: Glycerol 3-phosphate [Cytosol] => Glycerol 3-phosphate [Mitochondrial Inner Membrane]; transporter: glycerol 3-phosphate transporter (?)
7. Glycerol 3-phosphate + an electron-transfer quinone => Glycerone phosphate + electron-transfer quinol; catalyst: glycerol-3-phosphate dehydrogenase (SDP6); EC 1.1.5.3

Linked pathways
diacylglycerol and triacylglycerol biosynthesis via TG(18:0/22:1(13Z)/16:0)

Proteins
glycerol kinase (NHO1, Q9M8L4); acylhydrolase (DSEL, O49523); glycerol 3-phosphate transporter (?, Z0Z000); glycerol-3-phosphate dehydrogenase (SDP6, Q9SS48); diglyceride lipase (?, Z0Z000); triacylglycerol lipase (SDP1, Q9LZA6)

Metabolites
Adenosine diphosphate; Adenosine triphosphate; DG(18:0/22:1(13Z)/0:0); Erucic acid; Glycerol; Glycerol 3-phosphate; Glycerone phosphate; Hydrogen Ion; MG(0:0/22:1(13Z)/0:0); MG(22:1(13Z)/0:0/0:0); Palmitic acid; Stearic acid; TG(18:0/22:1(13Z)/16:0); Water; an electron-transfer quinone; electron-transfer quinol

References
PMID 22303259, PMID 21477884, PMID 14756771, PMID 12586344, PMID 11130712, PMID 27862469, PMID 11130713